# Cardiolipin Biosynthesis CL(16:0/16:0/16:0/22:5(7Z,10Z,13Z,16Z,19Z)) (SMP0026962, PW027839)

Organism: Homo sapiens
Category: Metabolite Pathway / Metabolic

## Description
Cardiolipin (CL) is an important component of the inner mitochondrial membrane where it constitutes about 20% of the total lipid composition. It is essential for the optimal function of numerous enzymes that are involved in mitochondrial energy metabolism. (Wikipedia) Cardiolipin biosynthesis occurs mainly in the mitochondria, but there also exists an alternative synthesis route for CDP-diacylglycerol that takes place in the endoplasmic reticulum. This second route may supplement this pathway. All membrane-localized enzymes are coloured dark green in the image. First, dihydroxyacetone phosphate (or glycerone phosphate) from glycolysis is used by the cytosolic enzyme glycerol-3-phosphate dehydrogenase [NAD(+)] to synthesize sn-glycerol 3-phosphate. Second, the mitochondrial outer membrane enzyme glycerol-3-phosphate acyltransferase esterifies an acyl-group to the sn-1 position of sn-glycerol 3-phosphate to form 1-acyl-sn-glycerol 3-phosphate (lysophosphatidic acid or LPA). Third, the enzyme 1-acyl-sn-glycerol-3-phosphate acyltransferase converts LPA into phosphatidic acid (PA or 1,2-diacyl-sn-glycerol 3-phosphate) by esterifying an acyl-group to the sn-2 position of the glycerol backbone. PA is then transferred to the inner mitochondrial membrane to continue cardiolipin synthesis. Fourth, magnesium-dependent phosphatidate cytidylyltransferase catalyzes the conversion of PA into CDP-diacylglycerol. Fifth, CDP-diacylglycerol--glycerol-3-phosphate 3-phosphatidyltransferase synthesizes phosphatidylglycerophosphate (PGP). Sixth, phosphatidylglycerophosphatase and protein-tyrosine phosphatase dephosphorylates PGP to form phosphatidylglycerol (PG). Last, cardiolipin synthase catalyzes the synthesis of cardiolipin by transferring a phosphatidyl group from a second CDP-diacylglycerol to PG. It requires a divalent metal cation cofactor.

## Reactions
1. NADH + Dihydroxyacetone phosphate + Hydrogen Ion => NAD + Glycerol 3-phosphate; catalysed by Glycerol-3-phosphate dehydrogenase [NAD(+)], cytoplasmic (GPD1)
2. Palmityl-CoA + Glycerol 3-phosphate => Coenzyme A + LPA(16:0/0:0); catalysed by Glycerol-3-phosphate acyltransferase 1, mitochondrial (GPAM)
3. Palmityl-CoA + LPA(16:0/0:0) => Coenzyme A + PA(16:0/16:0); catalysed by 1-acyl-sn-glycerol-3-phosphate acyltransferase epsilon (AGPAT5)
4. Cytidine triphosphate + PA(16:0/16:0) => Pyrophosphate + CDP-DG(16:0/16:0); catalysed by Phosphatidate cytidylyltransferase 2 (CDS2); EC 2.7.7.41
5. Glycerol 3-phosphate + CDP-DG(16:0/16:0) => Cytidine monophosphate + PGP(16:0/16:0); catalysed by CDP-diacylglycerol--glycerol-3-phosphate 3-phosphatidyltransferase, mitochondrial (PGS1); EC 2.7.8.5
6. Water + PGP(16:0/16:0) => PG(16:0/16:0) + Phosphate; catalysed by Phosphatidylglycerophosphatase and protein-tyrosine phosphatase 1 (PTPMT1)
7. PG(16:0/16:0) + CDP-DG(16:0/22:5(7Z,10Z,13Z,16Z,19Z)) => Cytidine monophosphate + CL(16:0/16:0/16:0/22:5(7Z,10Z,13Z,16Z,19Z)); catalysed by Cardiolipin synthase (CRLS1)

## Linked pathways
Glycolysis via Dihydroxyacetone phosphate

## Proteins
Phosphatidate cytidylyltransferase 2 (CDS2, O95674); Cardiolipin synthase (CRLS1, Q9UJA2); CDP-diacylglycerol--glycerol-3-phosphate 3-phosphatidyltransferase, mitochondrial (PGS1, Q32NB8); Glycerol-3-phosphate acyltransferase 1, mitochondrial (GPAM, Q9HCL2); Glycerol-3-phosphate dehydrogenase [NAD(+)], cytoplasmic (GPD1, P21695); Phosphatidylglycerophosphatase and protein-tyrosine phosphatase 1 (PTPMT1, Q8WUK0); 1-acyl-sn-glycerol-3-phosphate acyltransferase epsilon (AGPAT5, Q9NUQ2)

## Metabolites
CDP-DG(16:0/16:0); CDP-DG(16:0/22:5(7Z,10Z,13Z,16Z,19Z)); CL(16:0/16:0/16:0/22:5(7Z,10Z,13Z,16Z,19Z)); Coenzyme A; Cytidine monophosphate; Cytidine triphosphate; Dihydroxyacetone phosphate; Glycerol 3-phosphate; Hydrogen Ion; LPA(16:0/0:0); NAD; NADH; PA(16:0/16:0); PG(16:0/16:0); PGP(16:0/16:0); Palmityl-CoA; Phosphate; Pyrophosphate; Water

## References
PMID 16678169, PMID 21173190, PMID 22409430, PMID 18238778, PMID 16460752, PMID 24549054, PMID 7772607, PMID 14702039, PMID 17974005